AGORA2 Streptococcus pneumoniae MNZ41: Aminosugar metabolism
Organism: Streptococcus pneumoniae MNZ41
14 reactions and 15 genes.

1. N-Acetylneuraminate lyase, EC 4.1.3.3
   N-acetylneuraminate => N-acetyl-D-mannosamine + Pyruvate  (cytosol)
   Genes: SP6UMMC_RS0102985

2. N-Acetyl-D-Mannosamine Kinase, EC 2.7.1.60
   N-acetyl-D-mannosamine + ATP => N-acetyl-D-mannosamine 6-phosphate(2-) + ADP + H+  (cytosol)
   Genes: SP6UMMC_RS0109530 or SP6UMMC_RS0102990

3. N-acetylmannosamine 6-phosphate epimerase, EC 5.1.3.9
   N-acetyl-D-mannosamine 6-phosphate(2-) <=> N-acetyl-D-glucosamine 6-phosphate(2-)  (cytosol)
   Genes: SP6UMMC_RS0102945

4. N-Acetylglucosamine-6-Phosphate Deacetylase, EC 3.5.1.25
   N-acetyl-D-glucosamine 6-phosphate(2-) + H2O => Acetate + D-Glucosamine 6-phosphate  (cytosol)
   Genes: SP6UMMC_RS0104975

5. Glucosamine-6-Phosphate Deaminase, EC 3.5.99.6
   D-Glucosamine 6-phosphate + H2O => D-Fructose 6-phosphate + Ammonium  (cytosol)
   Genes: SP6UMMC_RS0109405

6. Glutamine-Fructose-6-Phosphate Transaminase, EC 2.6.1.16
   D-Fructose 6-phosphate + L-glutamine => D-Glucosamine 6-phosphate + L-glutamate  (cytosol)
   Genes: 1315310.3.1566.peg

7. Hexosaminidase, EC 3.2.1.52
   N,N-diacetylchitobiose + H2O <=> 2 N-acetyl-D-glucosamine  (cytosol)
   Genes: SP6UMMC_RS0100220

8. CMP Sialic Acid Synthase, EC 2.7.7.43
   N-acetylneuraminate + CTP => CMP-N-acetyl-beta-neuraminate(2-) + Diphosphate  (cytosol)
   Genes: SP6UMMC_RS0102050

9. UDP-N-Acetylglucosamine Diphosphorylase, EC 2.7.7.23
   N-Acetyl-D-glucosamine 1-phosphate + H+ + UTP => Diphosphate + UDP-N-acetyl-alpha-D-glucosamine(2-)  (cytosol)
   Genes: 1315310.3.1401_5_4.peg

10. UDP-N-acetylglucosamine 2-epimerase, EC 5.1.3.14
   UDP-N-acetyl-alpha-D-glucosamine(2-) <=> UDP-N-acetyl-D-mannosamine  (cytosol)

11. beta-1,4-N-acetylmannosaminyltransferase, EC 2.4.1.187
   UDP-N-acetyl-D-mannosamine + Undecaprenyl diphospho N-acetyl-glucosamine <=> N-Acetyl-beta-D-mannosaminyl-1,4-N-acetyl-D- glucosaminyldiphosphoundecaprenol + H+ + UDP  (cytosol)

12. UDP-N-Acetylglucosamine 4-Epimerase, EC 5.1.3.7
   UDP-N-acetyl-alpha-D-glucosamine(2-) <=> UDP-N-acetyl-D-galactosamine(2-)  (cytosol)
   Genes: SP6UMMC_RS0108895 or SP6UMMC_RS0107780

13. UDP-N-acetylglucosamine 1-carboxyvinyltransferase (EC 2.5.1.7)
   Phosphoenolpyruvate + UDP-N-acetyl-alpha-D-glucosamine(2-) <=> phosphate + UDP-N-acetyl-3-O-(1-carboxyvinyl)-D-glucosamine  (cytosol)
   Genes: SP6UMMC_RS0104380 or SP6UMMC_RS0110110

14. UDPgalactopyranose mutase, EC 5.4.99.9
   UDP-D-galactose(2-) => UDP-D-galacto-1,4-furanose  (cytosol)
   Genes: SP6UMMC_RS0105360

Genes: SP6UMMC_RS0102985, SP6UMMC_RS0104975, SP6UMMC_RS0100220, SP6UMMC_RS0102945, SP6UMMC_RS0109530, SP6UMMC_RS0102990, SP6UMMC_RS0102050, SP6UMMC_RS0109405, 1315310.3.1566.peg, SP6UMMC_RS0108895, SP6UMMC_RS0107780, SP6UMMC_RS0104380, SP6UMMC_RS0110110, 1315310.3.1401_5_4.peg, SP6UMMC_RS0105360